One subsystem of KBase model GCF_000014825.1, a genome-scale metabolic model of Rhodopseudomonas palustris BisA53: 15 reactions and 24 genes.
The model file names no subsystems; reactions are grouped by the subsystem or pathway that their identifiers have in BiGG, VMH, KEGG or MetaCyc, so a group may be only a fragment of its pathway.

reaction | equation | compartment | EC | gene rule | PMID
acetyl-CoA:L-serine O-acetyltransferase | Acetyl-CoA + L-Serine → CoA + O-Acetyl-L-serine | cytosol | 2.3.1.30 | RPE_RS15960 and RPE_RS11610 | -
O3-acetyl-L-serine:hydrogen-sulfide 2-amino-2-carboxyethyltransferase | H2S + O-Acetyl-L-serine → Acetate + L-Cysteine | cytosol | 2.5.1.47, 2.5.1.65 | RPE_RS18150 and RPE_RS13720 and RPE_RS13925 | -
L-Cysteine hydrogen-sulfide-lyase (deaminating; pyruvate-forming) | H2O + L-Cysteine → NH3 + Pyruvate + H+ + H2S | cytosol | 4.1.99.1, 4.4.1.1, 4.4.1.28 | RPE_RS13690 | -
O4-succinyl-L-homoserine:hydrogen sulfide S-(3-amino-3-carboxypropyl)transferase | H2S + O-Succinyl-L-homoserine → Succinate + Homocysteine | cytosol | 2.5.1.-, 2.5.1.48 | RPE_RS08670 and RPE_RS24375 and RPE_RS14335 and RPE_RS14340 and RPE_RS06875 | -
5-Methyltetrahydropteroyltri-L-glutamate:L-homocysteine S-methyltransferase | Homocysteine + 5-Methyltetrahydropteroyltri-L-glutamate ⇌ L-Methionine + Tetrahydropteroyltri-L-glutamate | cytosol | 2.1.1.14 | RPE_RS11550 and RPE_RS15885 | -
ATP:L-methionine S-adenosyltransferase | H2O + ATP + L-Methionine → Phosphate + PPi + S-Adenosyl-L-methionine + H+ | cytosol | 2.5.1.6 | RPE_RS21005 | -
L-methionine:oxidized-thioredoxin S-oxidoreductase | H2O + L-Methionine + trdox ⇌ L-Methionine S-oxide + trdrd | cytosol | 1.8.4.13, 1.8.4.14 | RPE_RS19790 and RPE_RS24580 | -
O-acetyl-L-homoserine acetate-lyase (L-homocysteine forming) | H2S2O3 + O-Acetyl-L-homoserine + trdrd → Acetate + H+ + Sulfite + Homocysteine + trdox | cytosol | - | RPE_RS08670 and RPE_RS24375 and RPE_RS14335 and RPE_RS14340 and RPE_RS06875 | -
5-Methyltetrahydrofolate:L-homocysteine S-methyltransferase | Homocysteine + 5-Methyltetrahydrofolate ⇌ L-Methionine + Tetrahydrofolate | cytosol | 2.1.1.13 | RPE_RS07475 and RPE_RS18870 | -
2-keto-4-methylthiobutyrate transamination | L-Glutamate + 4-methylthio 2-oxobutyrate ⇌ 2-Oxoglutarate + L-Methionine | cytosol | 2.6.1.5, 2.6.1.57 | RPE_RS10105 | -
S-Adenosyl-L-homocysteine hydrolase | H2O + S-Adenosyl-homocysteine ⇌ Homocysteine + Adenosine | cytosol | 3.3.1.1 | RPE_RS21000 and RPE_RS15915 | -
O-acetyl-L-homoserine:hydrogen sulfide S-(3-amino-3-carboxypropyl)transferase | H2S + O-Acetyl-L-homoserine → Acetate + Homocysteine | cytosol | 2.5.1.49, 4.2.99.10 | RPE_RS08670 and RPE_RS24375 and RPE_RS14335 and RPE_RS14340 and RPE_RS06875 | -
S-methyl-5'-thioadenosine:phosphate S-methyl-5-thio-alpha-D-ribosyl-transferase | Phosphate + 5-Methylthioadenosine ⇌ Adenine + methylthioribose-1-phosphate | cytosol | 2.4.2.28 | RPE_RS24525 | -
5-Methylthio-5-deoxy-D-ribose-1-phosphate ketol-isomerase | methylthioribose-1-phosphate ⇌ methylthioribulose-1-phosphate | cytosol | 5.3.1.23 | RPE_RS24520 | -
Acetyl-CoA:L-homoserine O-acetyltransferase | Acetyl-CoA + L-Homoserine → CoA + O-Acetyl-L-homoserine | cytosol | 2.3.1.31 | RPE_RS21710 | -

Genes: RPE_RS15960, RPE_RS11610, RPE_RS18150, RPE_RS13720, RPE_RS13925, RPE_RS24520, RPE_RS24525, RPE_RS08670, RPE_RS24375, RPE_RS14335, RPE_RS14340, RPE_RS06875, RPE_RS11550, RPE_RS15885, RPE_RS13690, RPE_RS21005, RPE_RS19790, RPE_RS24580, RPE_RS21710, RPE_RS10105, RPE_RS07475, RPE_RS18870, RPE_RS21000, RPE_RS15915

Subsystem: Cysteine and methionine metabolism